Fatty acid degradation - Methanococcus maripaludis C5
KEGG pathway mmq00071
Organism: Methanococcus maripaludis C5 (Prokaryotes > Archaea > Methanobacteriota > Methanococcus)
Projected from a reference pathway through KEGG orthologs, so not all of it need apply to this organism.
Class: Metabolism > Lipid metabolism

[Reactions]
3-Oxohexanoyl-CoA <=> Butanoyl-CoA + Acetyl-CoA. Acetyl-CoA + Butanoyl-CoA <=> CoA + 3-Oxohexanoyl-CoA (R01177, EC 2.3.1.9). Catalysed by acetyl-CoA C-acetyltransferase: MmarC5_0378.
Acetoacetyl-CoA <=> Acetyl-CoA. 2 Acetyl-CoA <=> CoA + Acetoacetyl-CoA (R00238, EC 2.3.1.9). Catalysed by acetyl-CoA C-acetyltransferase: MmarC5_0378.
